AGORA2 Escherichia coli 179100: Tetrahydrobiopterin metabolism
Organism: Escherichia coli 179100
3 reactions and 2 genes.

- 6,7-dihydrobiopterin + H+ + NADH -> NAD+ + 5,6,7,8-tetrahydrobiopterin in the cytosol. 6, 7-Dihydropteridine Reductase (EC 1.5.1.34), encoded by EC179100_RS21710.
- GTP + H2O -> 7,8-dihydroneopterin 3-triphosphate(4-) + Formate + H+ in the cytosol. GTP Cyclohydrolase I (EC 3.5.4.16), encoded by 1125652.3.2385_1.peg.
- 6,7-dihydrobiopterin + H+ + NADPH -> NADP+ + 5,6,7,8-tetrahydrobiopterin in the cytosol. NADPH:6, 7-Dihydropteridine Oxidoreductase Ec:1.5.1.34, encoded by EC179100_RS21710.